One subsystem of AGORA2 Escherichia coli 2865200, a genome-scale metabolic model of Escherichia coli 2865200, version 2.01: 29 reactions and 34 genes.

1. 4-amino-4-deoxychorismate synthase, EC 2.6.1.85
   chorismate + L-glutamine => 4-amino-4-deoxychorismate + L-glutamate  (cytosol)
   Genes: 1116026.3.2023_22.peg or 1116026.3.3642_21.peg

2. 4-aminobenzoate synthase, EC 4.1.3.38
   4-amino-4-deoxychorismate => 4-Aminobenzoate + H+ + Pyruvate  (cytosol)
   Genes: 1116026.3.1293.peg

3. dihydropteroate synthase, EC 2.5.1.15
   2-Amino-4-hydroxy-6-hydroxymethyl-7,8-dihydropteridine + 4-Aminobenzoate => Dihydropteroate + H2O  (cytosol)
   Genes: (WP_001430968.1 or EC2865200_RS08435) or WP_001710157.1

4. dihydrofolate synthase, EC 6.3.2.12
   ATP + Dihydropteroate + L-glutamate => ADP + 7,8-Dihydrofolate + H+ + phosphate  (cytosol)
   Genes: 1116026.3.2569_11_19.peg

5. dihydrofolate reductase, EC 1.5.1.3
   7,8-Dihydrofolate + NADP+ <=> Folate + NADPH  (cytosol)
   Genes: WP_000624375.1 or EC2865200_RS24340

6. Dihydrofolate Reductase, EC 1.5.1.3
   7,8-Dihydrofolate + H+ + NADPH <=> NADP+ + 5,6,7,8-Tetrahydrofolate  (cytosol)
   Genes: 1116026.3.45_12.peg

7. 5-Formyltetrahydrofolate:L-glutamate N-formiminotransferase
   5-formyltetrahydrofolate(2-) + L-glutamate <=> H+ + N-Formyl-L-glutamate + 5,6,7,8-Tetrahydrofolate  (cytosol)
   Genes: WP_032244718.1 or EC2865200_RS01685 or EC2865200_RS0127035 or WP_000004454.1 or EC2865200_RS28940

8. TetrahydrofolateL-glutamate gamma-ligase (ADP-forming), EC 6.3.2.17
   ATP + L-glutamate + 5,6,7,8-Tetrahydrofolate => ADP + H+ + phosphate + Tetrahydrofolyl-[Glu](2)  (cytosol)
   Genes: 1116026.3.2569_11_19.peg

9. Glutamate formiminotransferase (EC 2.1.2.5) @ Glutamate formyltransferase
   5-Formiminotetrahydrofolate + L-glutamate <=> N-Formimidoyl-L-glutamate + H+ + 5,6,7,8-Tetrahydrofolate  (cytosol)
   Genes: WP_032244718.1 or EC2865200_RS01685 or EC2865200_RS28940 or WP_000004454.1 or EC2865200_RS0127035

10. Glycine Cleavage System, EC 2.1.2.10
   Glycine + NAD+ + 5,6,7,8-Tetrahydrofolate => CO2 + 5,10-Methylenetetrahydrofolate + NADH + Ammonium  (cytosol)
   Genes: WP_001028614.1 or EC2865200_RS11805

11. methylenetetrahydrofolate reductase NADPH2, EC 1.5.1.20
   5-Methyltetrahydrofolate + NADP+ <=> 2 H+ + 5,10-Methylenetetrahydrofolate + NADPH  (cytosol)
   Genes: WP_000007523.1 or EC2865200_RS04710

12. Methylenetetrahydrofolate Dehydrogenase (NADP), EC 1.5.1.5
   5,10-Methylenetetrahydrofolate + NADP+ <=> 5,10-Methenyltetrahydrofolate + NADPH  (cytosol)
   Genes: EC2865200_RS21760 and EC2865200_RS21760

13. aminomethyltransferase
   5-formyltetrahydrofolate(2-) + H+ <=> H2O + 5,10-Methenyltetrahydrofolate  (cytosol)
   Genes: EC2865200_RS11805 or WP_001028614.1

14. Methenyltetrahydrofolate Cyclohydrolase, EC 3.5.4.9
   H2O + 5,10-Methenyltetrahydrofolate <=> 10-Formyltetrahydrofolate + H+  (cytosol)
   Genes: EC2865200_RS21760 and EC2865200_RS21760

15. Folylpolyglutamate Synthetase (10Fthf), EC 6.3.2.17
   10-Formyltetrahydrofolate + ATP + 4 L-glutamate => 10-formyltetrahydrofolate-[Glu](5) + ADP + 3 H2O + H+ + phosphate  (cytosol)
   Genes: EC2865200_RS12775 and EC2865200_RS12775

16. formyltetrahydrofolate deformylase, EC 3.5.1.10
   10-Formyltetrahydrofolate + H2O => Formate + H+ + 5,6,7,8-Tetrahydrofolate  (cytosol)
   Genes: WP_000555849.1 or EC2865200_RS17975

17. rxn03005
   N2-Formyl-N1-(5-phospho-D-ribosyl)glycinamide + 2 H+ + 5,6,7,8-Tetrahydrofolate <=> N1-(5-Phospho-D-ribosyl)glycinamide + H2O + 5,10-Methenyltetrahydrofolate  (cytosol)
   Genes: WP_001028614.1 or EC2865200_RS11805

18. dihydropteroate synthase, EC 2.5.1.15
   2-Amino-4-hydroxy-6-hydroxymethyl-7,8-dihydropteridine diphosphate + 4-Aminobenzoate => Dihydropteroate + Diphosphate  (cytosol)
   Genes: 1116026.3.3521.peg

19. alkaline phosphatase (Dihydroneopterin), EC 3.1.3.1
   7,8-dihydroneopterin 3-triphosphate(4-) + 3 H2O => Dihydroneopterin + 2 H+ + 3 phosphate  (cytosol)
   Genes: EC2865200_RS22450 or WP_001709946.1

20. dihydroneopterin aldolase, EC 4.1.2.25
   Dihydroneopterin => 2-Amino-4-hydroxy-6-hydroxymethyl-7,8-dihydropteridine + glycolaldehyde  (cytosol)
   Genes: 1116026.3.3394_7.peg

21. 2-amino-4-hydroxy-6-hydroxymethyldihydropteridine diphosphokinase, EC 2.7.6.3
   2-Amino-4-hydroxy-6-hydroxymethyl-7,8-dihydropteridine + ATP => 2-Amino-4-hydroxy-6-hydroxymethyl-7,8-dihydropteridine diphosphate + AMP + H+  (cytosol)
   Genes: 1116026.3.150.peg

22. Meso-diaminopimelate D-dehydrogenase, EC 1.4.1.16
   meso-2,6-Diaminoheptanedioate + H2O + NADP+ <=> H+ + L-2-Amino-6-oxopimelate + NADPH + Ammonium  (cytosol)
   Genes: 1116026.3.3108.peg

23. Dihydroneopterin triphosphate pyrophosphatase, EC 3.6.1.-
   7,8-dihydroneopterin 3-triphosphate(4-) + H2O => Dihydroneopterin monophosphate + H+ + Diphosphate  (cytosol)

24. Dihydroneopterin monophosphate dephosphorylase, EC 3.6.1.-
   Dihydroneopterin monophosphate + H2O => Dihydroneopterin + phosphate  (cytosol)

25. 5-Formethyltetrahydrofolate Cyclo-Ligase, EC 6.3.3.2
   5-formyltetrahydrofolate(2-) + ATP => ADP + 5,10-Methenyltetrahydrofolate + phosphate  (cytosol)
   Genes: WP_000192748.1 or EC2865200_RS09960

26. GTP 7, 8-8, 9-Dihydrolase, EC 3.5.4.16
   GTP + H2O => Formamidopyrimidine nucleoside triphosphate  (cytosol)
   Genes: EC2865200_RS13515 or (WP_001065694.1 or EC2865200_RS06100)

27. Formamidopyrimidine Nucleoside Triphosphate 7, 8-8, 9-Dihydrolase, EC 3.5.4.16
   Formamidopyrimidine nucleoside triphosphate + H2O => 2,5-Diaminopyrimidine nucleoside triphosphate + Formate + H+  (cytosol)
   Genes: EC2865200_RS13515 or (WP_001065694.1 or EC2865200_RS06100)

28. GTP 7, 8-8, 9-Dihydrolase, EC 3.5.4.16
   2,5-Diaminopyrimidine nucleoside triphosphate => 2,5-Diamino-6-(5-triphosphoryl-3,4-trihydroxy-2-oxopentyl)- amino-4-oxopyrimidine  (cytosol)
   Genes: EC2865200_RS13515 or (EC2865200_RS06100 or WP_001065694.1)

29. 2-Amino-4-Hydroxy-6- (Erythro-1, 2, 3-Trihydroxypropyl) Dihydropteridine Triphosphate 7, 8-8, 9-Dihydrolase, EC 3.5.4.16
   7,8-dihydroneopterin 3-triphosphate(4-) + H2O => 2,5-Diamino-6-(5-triphosphoryl-3,4-trihydroxy-2-oxopentyl)- amino-4-oxopyrimidine  (cytosol)
   Genes: EC2865200_RS13515 or (WP_001065694.1 or EC2865200_RS06100)

Subsystem: Folate metabolism